SRR9274824.asm1 (Gibbons-Lab/2021_microbiome_course_data): Cofactor and Prosthetic Group Biosynthesis
Organism: an organism or community that the file does not name
105 reactions and 71 genes.
The model file names no subsystems; reactions are grouped by the subsystem or pathway that their identifiers have in BiGG, VMH, KEGG or MetaCyc, so a group may be only a fragment of its pathway.

- Chorismate + L-Glutamine → 4-amino-4-deoxychorismate + L-Glutamate in the cytosol. 4-amino-4-deoxychorismate synthase (EC 2.6.1.85), encoded by k141_35_20 or k141_6_8 or (k141_35_20 and k141_6_8).
- 4-amino-4-deoxychorismate → 4-Aminobenzoate + H+ + Pyruvate in the cytosol. 4-aminobenzoate synthase (EC 4.1.3.38), encoded by k141_35_20.
- 4-Aminobenzoate + 6-hydroxymethyl-dihydropterin pyrophosphate → Dihydropteroate + Diphosphate in the cytosol. Dihydropteroate synthase (EC 2.5.1.15), encoded by k141_55_51.
- ATP + Dihydropteroate + L-Glutamate → ADP + 7,8-Dihydrofolate + H+ + Phosphate in the cytosol. Dihydrofolate synthase (EC 6.3.2.12, 6.3.2.17), encoded by k141_59_149.
- 7,8-Dihydrofolate + H+ + NADPH ⇌ NADP+ + 5,6,7,8-Tetrahydrofolate in the cytosol. Dihydrofolate reductase (EC 1.5.1.3), encoded by k141_55_51 or k141_55_70 or k141_55_72.
- Glyceraldehyde 3-phosphate + H+ + Pyruvate → CO2 + 1-deoxy-D-xylulose 5-phosphate in the cytosol. 1-deoxy-D-xylulose 5-phosphate synthase (EC 2.2.1.7), encoded by k141_42_23.
- 1-deoxy-D-xylulose 5-phosphate + H+ + NADPH → 2-C-methyl-D-erythritol 4-phosphate + NADP+ in the cytosol. 1-deoxy-D-xylulose reductoisomerase (EC 1.1.1.267), encoded by k141_21_127.
- 2-C-methyl-D-erythritol 4-phosphate + CTP + H+ → 4-(cytidine 5'-diphospho)-2-C-methyl-D-erythritol + Diphosphate in the cytosol. 2-C-methyl-D-erythritol 4-phosphate cytidylyltransferase (EC 2.7.7.60), encoded by k141_54_40.
- 4-(cytidine 5'-diphospho)-2-C-methyl-D-erythritol + ATP → 2-phospho-4-(cytidine 5'-diphospho)-2-C-methyl-D-erythritol + ADP + H+ in the cytosol. 4-(cytidine 5'-diphospho)-2-C-methyl-D-erythritol kinase (EC 2.7.1.148), encoded by k141_7_46.
- 2-phospho-4-(cytidine 5'-diphospho)-2-C-methyl-D-erythritol → 2-C-methyl-D-erythritol 2,4-cyclodiphosphate + CMP in the cytosol. 2-C-methyl-D-erythritol 2,4-cyclodiphosphate synthase (EC 4.6.1.12), encoded by k141_42_158.
- 2-C-methyl-D-erythritol 2,4-cyclodiphosphate + NADH → 1-hydroxy-2-methyl-2-(E)-butenyl 4-diphosphate + H2O + NAD+ in the cytosol. 2C-methyl-D-erythritol 2,4 cyclodiphosphate dehydratase, encoded by k141_21_128.
- 1-hydroxy-2-methyl-2-(E)-butenyl 4-diphosphate + H+ + NADH → Dimethylallyl diphosphate + H2O + NAD+ in the cytosol. 1-hydroxy-2-methyl-2-(E)-butenyl 4-diphosphate reductase (dmpp) (EC 1.17.1.2), encoded by k141_42_163 or k141_59_141.
- Dimethylallyl diphosphate + Isopentenyl diphosphate → Geranyl diphosphate + Diphosphate in the cytosol. Dimethylallyltranstransferase (EC 2.5.1.1), encoded by k141_59_75.
- Geranyl diphosphate + Isopentenyl diphosphate → Farnesyl diphosphate + Diphosphate in the cytosol. Geranyltranstransferase (EC 2.5.1.10), encoded by k141_21_131 or k141_59_75.
- Farnesyl diphosphate + 5 Isopentenyl diphosphate → All-trans-Octaprenyl diphosphate + 5 Diphosphate in the cytosol. Octaprenyl pyrophosphate synthase (EC 2.5.1.90), encoded by k141_59_75.
- 1,4-Dihydroxy-2-naphthoate + All-trans-Octaprenyl diphosphate → 2-Demethylmenaquinone 8 + CO2 + H+ + Diphosphate in the cytosol. 1,4-dihydroxy-2-naphthoate octaprenyltransferase, encoded by k141_55_83.
- 2-Demethylmenaquinone 8 + S-Adenosyl-L-methionine → S-Adenosyl-L-homocysteine + H+ + Menaquinone 8 in the cytosol. S-adenosylmethione:2-demethylmenaquinone methyltransferase, no gene assigned.
- L-Aspartate + Menaquinone 8 → H+ + Iminoaspartate + Menaquinol 8 in the cytosol. L-aspartate oxidase, encoded by k141_59_126.
- Dihydroxyacetone phosphate + Iminoaspartate → 2 H2O + Phosphate + Quinolinate in the cytosol. Quinolinate synthase (EC 2.5.1.72), encoded by k141_59_127.
- 2 H+ + 5-Phospho-alpha-D-ribose 1-diphosphate + Quinolinate → CO2 + Nicotinate D-ribonucleotide + Diphosphate in the cytosol. Nicotinate-nucleotide diphosphorylase (carboxylating) (EC 2.4.2.19), encoded by k141_59_125.
- 1,4-Dihydroxy-2-naphthoate + H+ + All-trans-Octaprenyl diphosphate → 2-Demethylmenaquinol 8 + CO2 + Diphosphate in the cytosol. 1,4-dihydroxy-2-naphthoate octaprenyltransferase (EC 2.5.1.74), encoded by k141_55_83.
- 4-Hydroxybenzoate + All-trans-Octaprenyl diphosphate → 3-Octaprenyl-4-hydroxybenzoate + Diphosphate in the cytosol. Hydroxybenzoate octaprenyltransferase (EC 2.5.1.39), no gene assigned.
- 3-Octaprenyl-4-hydroxybenzoate + H+ → 2-Octaprenylphenol + CO2 in the cytosol. Octaprenyl-hydroxybenzoate decarboxylase (EC 4.1.1.98), no gene assigned.
- 2-Octaprenylphenol + 0.5 O2 → 2-Octaprenyl-6-hydroxyphenol in the cytosol. 2-Octaprenylphenol hydroxylase, encoded by k141_24_86.
- Farnesyl diphosphate + 8 Isopentenyl diphosphate + H+ → 8 Diphosphate + Undecaprenyl diphosphate in the cytosol. Undecaprenyl diphosphate synthase (EC 2.5.1.31), encoded by k141_21_131.
- 1-hydroxy-2-methyl-2-(E)-butenyl 4-diphosphate + H+ + NADH → H2O + Isopentenyl diphosphate + NAD+ in the cytosol. 1-hydroxy-2-methyl-2-(E)-butenyl 4-diphosphate reductase (ipdp) (EC 1.17.1.2), encoded by k141_42_163 or k141_59_141.
- ATP + L-Cysteine + 1-deoxy-D-xylulose 5-phosphate + L-Tyrosine → 4-Hydroxy-benzyl alcohol + 4-Methyl-5-(2-phosphoethyl)-thiazole + L-Alanine + AMP + CO2 + H2O + H+ + Diphosphate in the cytosol. Thiazole phosphate synthesis, encoded by k141_42_102 or k141_42_103 or k141_59_124 or (k141_42_102 and k141_42_103) or (k141_42_102 and k141_59_124) or (k141_42_103 and k141_59_124) or (k141_42_102 and k141_42_103 and k141_59_124).
- 2-Methyl-4-amino-5-hydroxymethylpyrimidine diphosphate + 4-Methyl-5-(2-phosphoethyl)-thiazole + H+ → Diphosphate + Thiamin monophosphate in the cytosol. Thiamine-phosphate diphosphorylase (EC 2.5.1.3), encoded by k141_21_143 or k141_21_145.
- ATP + Thiamin monophosphate → ADP + Thiamine diphosphate in the cytosol. Thiamine-phosphate kinase (EC 2.7.4.16), no gene assigned.
- H2O + Thiamine diphosphate → H+ + Phosphate + Thiamin monophosphate in the cytosol. Thiamin pyrophosphatase (EC 3.6.1.-, 3.6.1.15), encoded by k141_27_33.
- L-Alanine + Pyridoxal 5'-phosphate → Pyridoxamine 5'-phosphate + Pyruvate in the cytosol. Alanine transaminase, encoded by k141_42_124.
- H2O + Pyridoxamine 5'-phosphate → Phosphate + Pyridoxamine in the cytosol. Hypothetical enyme (EC 3.1.3.74), no gene assigned.
- ATP + Pyridoxamine → ADP + H+ + Pyridoxamine 5'-phosphate in the cytosol. Pyridoxamine kinase (EC 2.7.1.35), encoded by k141_25_11.
- ATP + L-Glutamate + TRNA (Glu) → AMP + L-Glutamyl-tRNA(Glu) + Diphosphate in the cytosol. Glutamyl-tRNA synthetase (EC 6.1.1.17, 6.1.1.24), encoded by k141_46_2.
- L-Glutamyl-tRNA(Glu) + H+ + NADPH → L-Glutamate 1-semialdehyde + NADP+ + TRNA (Glu) in the cytosol. Glutamyl-tRNA reductase (EC 1.2.1.70), no gene assigned.
- L-Glutamate 1-semialdehyde ⇌ 5-Amino-4-oxopentanoate in the cytosol. Glutamate-1-semialdehyde aminotransferase (EC 5.4.3.8), encoded by k141_7_14.
- 2 5-Amino-4-oxopentanoate → 2 H2O + H+ + Porphobilinogen in the cytosol. Porphobilinogen synthase (EC 4.2.1.24), no gene assigned.
- Glyceraldehyde 3-phosphate + L-Glutamine + D-Ribulose 5-phosphate ⇌ L-Glutamate + 3 H2O + H+ + Phosphate + Pyridoxal 5'-phosphate in the cytosol. Pyridoxal 5-phosphate synthase (EC 4.3.3.6), encoded by k141_42_10 or (k141_42_10 and k141_42_11).
- D-Alanine + Pyridoxal 5'-phosphate → Pyridoxamine 5'-phosphate + Pyruvate in the cytosol. D-alanine transaminase, encoded by k141_42_124.
- H2O + Pyridoxal 5'-phosphate → Phosphate + Pyridoxal in the cytosol. Pyridoxal 5-phosphate phosphatase (EC 3.1.3.74), encoded by k141_58_62.
- 5-amino-1-(5-phospho-D-ribosyl)imidazole + H2O + NAD+ → 4-Amino-2-methyl-5-phosphomethylpyrimidine + 2 Formate + 3 H+ + NADH in the cytosol. 4-amino-2-methyl-5-phosphomethylpyrimidine synthetase, encoded by k141_21_145.
- 4-Amino-2-methyl-5-phosphomethylpyrimidine + ATP → 2-Methyl-4-amino-5-hydroxymethylpyrimidine diphosphate + ADP in the cytosol. Phosphomethylpyrimidine kinase (EC 2.7.4.7), encoded by k141_21_143 or k141_25_11.
- 5-Amino-6-(5'-phosphoribosylamino)uracil + H+ + NADPH → 5-Amino-6-(5'-phosphoribitylamino)uracil + NADP+ in the cytosol. 5-amino-6-(5-phosphoribosylamino)uracil reductase (EC 1.1.1.193), encoded by k141_2_18.
- 5-Amino-6-(5'-phosphoribitylamino)uracil + H2O → 4-(1-D-Ribitylamino)-5-aminouracil + Phosphate in the cytosol. Pyrimidine phosphatase (EC 3.1.3.-, 3.1.3.104), no gene assigned.
- 4-(1-D-Ribitylamino)-5-aminouracil + 3,4-dihydroxy-2-butanone 4-phosphate → 6,7-Dimethyl-8-(1-D-ribityl)lumazine + 2 H2O + Phosphate in the cytosol. Riboflavin synthase (EC 2.5.1.78, 2.5.1.9), no gene assigned.
- 2 6,7-Dimethyl-8-(1-D-ribityl)lumazine → 4-(1-D-Ribitylamino)-5-aminouracil + Riboflavin C17H20N4O6 in the cytosol. Riboflavin synthase (EC 2.5.1.9), no gene assigned.
- ATP + Riboflavin C17H20N4O6 → ADP + FMN C17H19N4O9P + H+ in the cytosol. Riboflavin kinase (EC 2.7.1.26), encoded by k141_55_115.
- ATP + FMN C17H19N4O9P + H+ → FAD + Diphosphate in the cytosol. FMN adenylyltransferase (EC 2.7.7.2), encoded by k141_55_115.
- FMN C17H19N4O9P + H+ + NADH → Reduced FMN + NAD+ in the cytosol. FMN reductase (EC 1.5.1.-, 1.5.1.36, 1.5.1.39, 1.5.1.41, 1.5.1.42), no gene assigned.
- L-Aspartate + Ubiquinone-8 → H+ + Iminoaspartate + Ubiquinol-8 in the cytosol. L-aspartate oxidase, encoded by k141_59_126.
- L-Aspartate + Fumarate → H+ + Iminoaspartate + Succinate in the cytosol. L-aspartate oxidase (EC 1.5.99), encoded by k141_59_126.
- L-Aspartate + O2 → Hydrogen peroxide + H+ + Iminoaspartate in the cytosol. L-aspartate oxidase (EC 1.4.3.16), encoded by k141_59_126.
- D-Ribulose 5-phosphate → 3,4-dihydroxy-2-butanone 4-phosphate + Formate in the cytosol. 3,4-Dihydroxy-2-butanone-4-phosphate synthase (EC 4.1.99.12), no gene assigned.
- ATP + 1-deoxy-D-xylulose → ADP + 1-deoxy-D-xylulose 5-phosphate + H+ in the cytosol. 1-Deoxy-D-xylulose kinase (EC 2.7.1), encoded by k141_55_20.
- D-Erythrose 4-phosphate + H2O + NAD+ ⇌ 4-Phospho-D-erythronate + 2 H+ + NADH in the cytosol. Erythrose 4-phosphate dehydrogenase (EC 1.2.1.72), encoded by k141_59_139.
- 4-Phospho-D-erythronate + NAD+ ⇌ H+ + NADH + 2-Oxo-3-hydroxy-4-phosphobutanoate in the cytosol. Erythronate 4-phosphate (4per) dehydrogenase (EC 1.1.1.290), encoded by k141_48_24.
- Reduced ferredoxin + H+ + NADP+ → Oxidized ferredoxin + NADPH in the cytosol. R01195, encoded by k141_46_77.
- ATP + GDP → AMP + H+ + Guanosine 3',5'-bis(diphosphate) in the cytosol. GDP diphosphokinase (EC 2.7.6.5), encoded by k141_59_62 or k141_59_96.
- H2O + Guanosine 3',5'-bis(diphosphate) → GDP + Diphosphate in the cytosol. Guanosine-3',5'-bis(diphosphate) 3'-diphosphatase (EC 3.1.7.2), encoded by k141_59_62 or k141_59_96.
- Oxidized glutathione + H+ + NADPH ⇌ 2 Reduced glutathione + NADP+ in the cytosol. Glutathione oxidoreductase (EC 1.8.1.7), encoded by k141_55_109.
- Reduced glutathione + H2O → Cys Gly + L-Glutamate in the periplasm. Glutathione hydralase (periplasmic) (EC 3.4.19.13), no gene assigned.
- GTP + H2O → 2-Amino-4-hydroxy-6-(erythro-1,2,3-trihydroxypropyl)dihydropteridine triphosphate + Formate + H+ in the cytosol. GTP cyclohydrolase I (EC 3.5.4.16), encoded by k141_55_52.
- 2-Amino-4-hydroxy-6-(erythro-1,2,3-trihydroxypropyl)dihydropteridine triphosphate + H2O → Dihydroneopterin monophosphate + H+ + Diphosphate in the cytosol. Dihydroneopterin triphosphate pyrophosphatase (EC 3.6.1.67), encoded by k141_24_68 or k141_2_24 or k141_41_57.
- Dihydroneopterin monophosphate + H2O → Dihydroneopterin + Phosphate in the cytosol. Dihydroneopterin monophosphate dephosphorylase (EC 3.6.1.-), encoded by k141_24_68 or k141_2_24 or k141_41_57.
- Dihydroneopterin ⇌ 6-hydroxymethyl dihydropterin + Glycolaldehyde in the cytosol. Dihydroneopterin aldolase reversible (EC 4.1.2.25), encoded by k141_55_50.
- 6-hydroxymethyl dihydropterin + ATP → 6-hydroxymethyl-dihydropterin pyrophosphate + AMP + H+ in the cytosol. 6-hydroxymethyl-dihydropterin pyrophosphokinase (EC 2.7.6.3), encoded by k141_55_50.
- ATP + GTP → AMP + Guanosine 3'-diphosphate 5'-triphosphate + H+ in the cytosol. GTP diphosphokinase (EC 2.7.6.5), encoded by k141_59_62 or k141_59_96.
- Guanosine 3'-diphosphate 5'-triphosphate + H2O → GTP + Diphosphate in the cytosol. Guanosine 3'-diphosphate 5'-triphosphate 3'-diphosphatase (EC 3.1.7.2), encoded by k141_59_62.
- Guanosine 3'-diphosphate 5'-triphosphate + H2O → H+ + Phosphate + Guanosine 3',5'-bis(diphosphate) in the cytosol. Guanosine-5'-triphosphate,3'-diphosphate diphosphatase (EC 3.6.1.11, 3.6.1.40), encoded by k141_23_16 or k141_42_137.
- 4-Methyl-5-(2-hydroxyethyl)-thiazole + ATP → 4-Methyl-5-(2-phosphoethyl)-thiazole + ADP + H+ in the cytosol. Hydroxyethylthiazole kinase (EC 2.7.1.50), encoded by k141_21_146.
- 4-Amino-5-hydroxymethyl-2-methylpyrimidine + ATP → 4-Amino-2-methyl-5-phosphomethylpyrimidine + ADP + H+ in the cytosol. Hydroxymethylpyrimidine kinase (ATP) (EC 2.7.1.49), encoded by k141_21_143.
- Chorismate ⇌ Isochorismate in the cytosol. Isochorismate synthase (EC 5.4.4.2), no gene assigned.
- Lipoyl-AMP → AMP + Lipoate (protein bound) in the cytosol. Lipoyl-adenylate protein ligase, encoded by k141_57_13.
- ATP + L-Threonine → ADP + H+ + L-Threonine O-3-phosphate in the cytosol. L threonine kinase (EC 2.7.1.177), encoded by k141_21_10 or k141_35_19.
- H2O + NAD+ → AMP + 2 H+ + NMN in the cytosol. NAD diphosphatase (EC 3.6.1.22, 3.6.1.9), encoded by k141_21_83 or k141_57_18.
- ATP + H+ + NMN → NAD+ + Diphosphate in the cytosol. Nicotinamide-nucleotide adenylyltransferase (EC 2.7.7.1, 2.7.7.18), encoded by k141_42_127.
- H2O + NMN → H+ + Nicotinamide + Alpha-D-Ribose 5-phosphate in the cytosol. NMN nucleosidase (EC 3.2.2.14), encoded by k141_23_58.
- Dihydroxyacetone phosphate + L-Glutamine + Alpha-D-Ribose 5-phosphate → L-Glutamate + 3 H2O + H+ + Phosphate + Pyridoxal 5'-phosphate in the cytosol. PDBL_4, encoded by k141_42_10 and k141_42_11.
- ATP + NAD+ → ADP + H+ + NADP+ in the cytosol. NAD kinase (EC 2.7.1.23), encoded by k141_42_115.
- ATP + Deamino-NAD+ + Ammonium → AMP + H+ + NAD+ + Diphosphate in the cytosol. NAD synthase (nh3) (EC 6.3.1.5, 6.3.5.1), encoded by k141_1_14.
- ATP + H2O + Nicotinate + 5-Phospho-alpha-D-ribose 1-diphosphate → ADP + Nicotinate D-ribonucleotide + Phosphate + Diphosphate in the cytosol. Nicotinic acid mononucleotide pyrophosphorylase (EC 6.3.4.21), encoded by k141_54_1.
- Dihydroxyacetone phosphate + L-Glutamine + D-Ribulose 5-phosphate → L-Glutamate + 3 H2O + H+ + Phosphate + Pyridoxal 5'-phosphate in the cytosol. PDBL_3, encoded by k141_42_10 and k141_42_11.
- N-((R)-4-Phosphopantothenoyl)-L-cysteine + H+ → CO2 + Pantetheine 4'-phosphate in the cytosol. Phosphopantothenoylcysteine decarboxylase (EC 4.1.1.36), no gene assigned.
- ATP + H+ + Pantetheine 4'-phosphate → Dephospho-CoA + Diphosphate in the cytosol. Pantetheine-phosphate adenylyltransferase (EC 2.7.7.3), encoded by k141_54_6.
- ATP + Dephospho-CoA → ADP + CoA + H+ in the cytosol. Dephospho-CoA kinase (EC 2.7.1.24), encoded by k141_42_164.
- 2-Succinyl-6-hydroxy-2,4-cyclohexadiene-1-carboxylate → H2O + O-Succinylbenzoate in the cytosol. O-succinylbenzoate-CoA synthase (EC 4.2.1.113), no gene assigned.
- ATP + CoA + O-Succinylbenzoate → AMP + Diphosphate + O-Succinylbenzoyl-CoA in the cytosol. O-succinylbenzoate-CoA ligase (EC 6.2.1.26), encoded by k141_28_82.
- O-Succinylbenzoyl-CoA → CoA + 1,4-Dihydroxy-2-naphthoate in the cytosol. Naphthoate synthase (EC 4.1.3.36), no gene assigned.
- S-Adenosyl-L-methionine + NADPH + L-Tyrosine → P-Cresol + 5'-Deoxyadenosine + Dehydroglycine + H+ + L-Methionine + NADP+ in the cytosol. Tyrosine lyase (EC 4.1.99.19), encoded by k141_42_102.
- 5'-Deoxyadenosine + H2O → 5'-deoxyribose + Adenine in the cytosol. 5'-deoxyadenosine nuclosidase, encoded by k141_54_34.
- Hydroxymethylbilane → H2O + Uroporphyrinogen III in the cytosol. Uroporphyrinogen-III synthase (EC 4.2.1.75), no gene assigned.
- 4 H+ + Uroporphyrinogen III → 4 CO2 + Coproporphyrinogen III in the cytosol. Uroporphyrinogen decarboxylase (uroporphyrinogen III) (EC 4.1.1.37), no gene assigned.
- Coproporphyrinogen III + 2 H+ + O2 → 2 CO2 + 2 H2O + Protoporphyrinogen IX in the cytosol. Coproporphyrinogen oxidase (O2 required) (EC 1.3.3.3), encoded by k141_28_93.
- 1.5 O2 + Protoporphyrinogen IX → 3 H2O + Protoporphyrin in the cytosol. Protoporphyrinogen oxidase (aerobic) (EC 1.3.3.4), no gene assigned.
- Fe2+ + Protoporphyrin → 2 H+ + Protoheme in the cytosol. Ferrochelatase (EC 4.99.1.1), no gene assigned.
- 2 S-Adenosyl-L-methionine + Coproporphyrinogen III → 2 CO2 + 2 5'-Deoxyadenosine + 2 L-Methionine + Protoporphyrinogen IX in the cytosol. Oxygen Independent coproporphyrinogen-III oxidase (EC 1.3.98.3, 1.3.99.22), encoded by k141_28_93.
- L-Aspartate + H+ → Beta-Alanine + CO2 in the cytosol. Aspartate 1-decarboxylase (EC 4.1.1.11, 4.1.1.15), no gene assigned.
- Beta-Alanine + ATP + (R)-Pantoate → AMP + H+ + (R)-Pantothenate + Diphosphate in the cytosol. Pantothenate synthase (EC 6.3.2.1), encoded by k141_33_25.
- ATP + (R)-Pantothenate → D-4'-Phosphopantothenate + ADP + H+ in the cytosol. Pantothenate kinase (EC 2.7.1.33), encoded by k141_41_48.
- 3-Methyl-2-oxobutanoate + H2O + 5,10-Methylenetetrahydrofolate → 2-Dehydropantoate + 5,6,7,8-Tetrahydrofolate in the cytosol. 3-methyl-2-oxobutanoate hydroxymethyltransferase (EC 2.1.2.11), no gene assigned.
- 2-Dehydropantoate + H+ + NADPH → NADP+ + (R)-Pantoate in the cytosol. 2-dehydropantoate 2-reductase (EC 1.1.1.169), encoded by k141_46_58 or k141_46_59.
- 4-Hydroxy-L-threonine + ATP → ADP + H+ + O-Phospho-4-hydroxy-L-threonine in the cytosol. 4-Hydroxy-L-threonine kinase (EC 2.7.1), no gene assigned.
- H2O + O-Phospho-4-hydroxy-L-threonine → 4-Hydroxy-L-threonine + Phosphate in the cytosol. 4-Hydroxy-L-threonine synthase (EC 4.2.3.1), encoded by k141_42_123.
- H2O + Pyridoxine 5'-phosphate → Phosphate + Pyridoxine in the cytosol. Pyridoxine 5-phosphate phosphatase (EC 3.1.3.74), encoded by k141_58_62.
- ATP + Pyridoxine → ADP + H+ + Pyridoxine 5'-phosphate in the cytosol. Pyridoxine kinase (EC 2.7.1.35), encoded by k141_25_11.

Genes: k141_42_123, k141_54_34, k141_35_20, k141_6_8, k141_42_124, k141_21_145, k141_2_18, k141_59_126, k141_7_46, k141_28_93, k141_55_51, k141_55_70, k141_55_72, k141_59_149, k141_55_83, k141_55_50, k141_59_75, k141_42_163, k141_59_141, k141_24_68, k141_2_24, k141_41_57, k141_42_164, k141_46_58, k141_46_59, k141_21_127, k141_42_23, k141_55_20, k141_59_139, k141_55_115, k141_46_77, k141_7_14, k141_59_62, k141_59_96, k141_46_2, k141_21_131, k141_55_109, k141_55_52, k141_23_16, k141_42_137, k141_21_146, k141_21_143, k141_57_13, k141_21_10, k141_35_19, k141_21_128, k141_42_158, k141_54_40, k141_21_83, k141_57_18, k141_42_115, k141_1_14, k141_54_1, k141_42_127, k141_23_58, k141_59_125, k141_24_86, k141_33_25, k141_42_10, k141_42_11, k141_58_62, k141_48_24, k141_25_11, k141_41_48, k141_54_6, k141_59_127, k141_28_82, k141_27_33, k141_42_102, k141_42_103, k141_59_124